Pentose phosphate pathway in Blautia producta ATCC 27340 = DSM 2950
Subsystem of 1121114.32 (emmamglass/ProbioticsAndWomensHealth), a genome-scale metabolic model of Blautia producta ATCC 27340 = DSM 2950. It holds 20 reactions and 60 genes.
The model file names no subsystems; reactions are grouped by the subsystem or pathway that their identifiers have in BiGG, VMH, KEGG or MetaCyc, so a group may be only a fragment of its pathway.
Gene identifiers with a prefix, such as ppd:Ppro_2017, appear to be sequence matches in KEGG and can belong to other species.

1. Phosphoglucomutase, EC 5.4.2.2, 5.4.2.7
   Ribose 1-phosphate <=> alpha-D-Ribose 5-phosphate  (cytosol)
   Genes: ppd:Ppro_2017 or salx:SALLE_v1c03860 or bpro:PMF13cell1_05096 or bpro:PMF13cell1_03479 or bpro:PMF13cell1_00980 or bpro:PMF13cell1_02484 or bpro:PMF13cell1_03275

2. Transketolase, EC 2.2.1.1
   D-Xylulose5-phosphate + alpha-D-Ribose 5-phosphate <=> Glyceraldehyde3-phosphate + Sedoheptulose7-phosphate  (cytosol)
   Genes: bpro:PMF13cell1_00714 or baci:B1NLA3E_07270 or bpro:PMF13cell1_05150 or bpro:PMF13cell1_00238 or csq:CSCA_0355 or bpro:PMF13cell1_00715 or bpro:PMF13cell1_01345 or apv:Apar_0129 or bpro:PMF13cell1_01346 or bpro:PMF13cell1_00237 or bpro:PMF13cell1_05151

3. D-Fructose 6-phosphate:D-glyceraldehyde-3-phosphate glycolaldehyde transferase, EC 2.2.1.1
   D-Xylulose5-phosphate + D-Erythrose4-phosphate <=> 6-O-phosphonato-beta-D-fructofuranose + Glyceraldehyde3-phosphate  (cytosol)
   Genes: bpro:PMF13cell1_00714 or baci:B1NLA3E_07270 or bpro:PMF13cell1_05150 or bpro:PMF13cell1_00238 or csq:CSCA_0355 or bpro:PMF13cell1_00715 or bpro:PMF13cell1_01345 or apv:Apar_0129 or bpro:PMF13cell1_01346 or bpro:PMF13cell1_00237 or bpro:PMF13cell1_05151

4. 2-Deoxy-D-Ribose-5-Phosphate Acetaldehyde-Lyase (D-Glyceraldehyde-3-Phosphate-Forming), EC 4.1.2.4
   deoxyribose-5-phosphate <=> Acetaldehyde + Glyceraldehyde3-phosphate  (cytosol)
   Genes: bpro:PMF13cell1_02738 or tid:Thein_0176 or bpro:PMF13cell1_05095

5. 2-Dehydro-3-Deoxy-D-Gluconate-6-Phosphate D-Glyceraldehyde-3-Phosphate-Lyase, EC 4.1.2.-, 4.1.2.14
   2-Keto-3-deoxy-6-phosphogluconate <=> Pyruvate + Glyceraldehyde3-phosphate  (cytosol)
   Genes: bpro:PMF13cell1_04909

6. Transaldolase, EC 2.2.1.2
   Glyceraldehyde3-phosphate + Sedoheptulose7-phosphate <=> D-fructose-6-phosphate + D-Erythrose4-phosphate  (cytosol)
   Genes: bpro:PMF13cell1_00716

7. Ribokinase, EC 2.7.1.15
   D-Ribose + ATP <=> ADP + H+ + ribose-5-phosphate  (cytosol)
   Genes: csh:Closa_3281 or pmib:BB2000_1246 or pvl:AOB99_08105 or cfq:C2U38_13425 or mez:Mtc_2108 or pcib:F9282_09580 or bpro:PMF13cell1_03378 or hea:HL652_14840 or bpro:PMF13cell1_02539 or mbj:KQ51_01759 or bpro:PMF13cell1_03371 or blau:DQQ01_03490

8. 5-phosphoribose isomerase, EC 5.3.1.6
   ribose-5-phosphate <=> D-Ribulose5-phosphate  (cytosol)
   Genes: sde:Sde_0612 or bpro:PMF13cell1_02476 or bpro:PMF13cell1_00234 or pcay:FRD00_24375 or bpro:PMF13cell1_01508 or bpro:PMF13cell1_05490

9. Phosphogluconate Dehydrogenase (Decarboxylating), EC 1.1.1.351, 1.1.1.44
   6-Phospho-D-gluconate + NADP <=> D-Ribulose5-phosphate + NADPH + CO2  (cytosol)
   Genes: snu:SPNA45_01674 or mkr:MKOR_00050 or bpro:PMF13cell1_05488

10. Erythrose-4-Phosphate Epimerase, EC 5.1.3.1
   D-Ribulose5-phosphate <=> D-Xylulose5-phosphate  (cytosol)
   Genes: bpro:PMF13cell1_04934 or bpro:PMF13cell1_01343

11. 5-phosphoribose pyrophosphorylase, EC 2.7.6.1
   ATP + ribose-5-phosphate <=> AMP + H+ + PRPP  (cytosol)
   Genes: bpro:PMF13cell1_00052 or bpro:PMF13cell1_04300

12. ATP:2-dehydro-3-deoxy-D-gluconate 6-phosphotransferase, EC 2.7.1.45
   ATP + 2-keto-3-deoxygluconate <=> 2-Dehydro-3-deoxy-D-galactonate 6-phosphate + ADP + H+  (cytosol)
   Genes: bpro:PMF13cell1_04908 or maqu:Maq22A_c12045 or bpro:PMF13cell1_04907

13. 2-Deoxy-D-ribose 1-phosphate 1,5-phosphomutase, EC 5.4.2.7
   deoxyribose-1-phosphate <=> deoxyribose-5-phosphate  (cytosol)
   Genes: bpro:PMF13cell1_05096 or bpro:PMF13cell1_00980 or bpro:PMF13cell1_03275

14. Deoxyribokinase, EC 2.7.1.15
   deoxyribose-5-phosphate + ADP + H+ <=> Thyminose + ATP  (cytosol)
   Genes: csh:Closa_3281 or pmib:BB2000_1246 or pvl:AOB99_08105 or cfq:C2U38_13425 or mez:Mtc_2108 or pcib:F9282_09580 or bpro:PMF13cell1_03378 or hea:HL652_14840 or bpro:PMF13cell1_02539 or mbj:KQ51_01759 or bpro:PMF13cell1_03371 or blau:DQQ01_03490

15. beta-D-Glucose:NADP+ 1-oxoreductase, EC 1.1.1.119, 1.1.1.47
   NADP + beta-D-Glucose <=> NADPH + H+ + Gluconolactone  (cytosol)
   Genes: beo:BEH_05110

16. D-Glucono-1,5-lactone lactonohydrolase, EC 3.1.1.17
   Gluconolactone + H2O <=> GLCN + H+  (cytosol)
   Genes: rbi:RB2501_06980

17. beta-D-Glucose:NAD+ 1-oxoreductase, EC 1.1.1.118, 1.1.1.47
   NAD + beta-D-Glucose <=> NADH + H+ + Gluconolactone  (cytosol)
   Genes: beo:BEH_05110

18. ATP:(R)-glycerate 2-phosphotransferase, EC 2.7.1.-, 2.7.1.165, 2.7.1.31
   ATP + Glycerate <=> ADP + H+ + 2-Phospho-D-glycerate  (cytosol)
   Genes: bpro:PMF13cell1_02340

19. 6-phosphoglucose dehydrogenase, EC 1.1.1.49
   NADP + beta-D-Glucose 6-phosphate <=> NADPH + H+ + 6-phospho-D-glucono-1-5-lactone  (cytosol)
   Genes: bpro:PMF13cell1_05487

20. 6-Phosphogluconolactonase, EC 3.1.1.31
   6-phospho-D-glucono-1-5-lactone + H2O <=> H+ + 6-Phospho-D-gluconate  (cytosol)
   Genes: bpro:PMF13cell1_01028 or scc:Spico_0154 or bpro:PMF13cell1_05489 or bpro:PMF13cell1_02780 or ppsc:EHS13_33825

Genes: bpro:PMF13cell1_00714, baci:B1NLA3E_07270, bpro:PMF13cell1_05150, bpro:PMF13cell1_00238, csq:CSCA_0355, bpro:PMF13cell1_00715, bpro:PMF13cell1_01345, apv:Apar_0129, bpro:PMF13cell1_01346, bpro:PMF13cell1_00237, bpro:PMF13cell1_05151, snu:SPNA45_01674, mkr:MKOR_00050, bpro:PMF13cell1_05488, bpro:PMF13cell1_04934, bpro:PMF13cell1_01343, ppd:Ppro_2017, salx:SALLE_v1c03860, bpro:PMF13cell1_05096, bpro:PMF13cell1_03479, bpro:PMF13cell1_00980, bpro:PMF13cell1_02484, bpro:PMF13cell1_03275, csh:Closa_3281, pmib:BB2000_1246, pvl:AOB99_08105, cfq:C2U38_13425, mez:Mtc_2108, pcib:F9282_09580, bpro:PMF13cell1_03378, hea:HL652_14840, bpro:PMF13cell1_02539, mbj:KQ51_01759, bpro:PMF13cell1_03371, blau:DQQ01_03490, sde:Sde_0612, bpro:PMF13cell1_02476, bpro:PMF13cell1_00234, pcay:FRD00_24375, bpro:PMF13cell1_01508, bpro:PMF13cell1_05490, bpro:PMF13cell1_02738, tid:Thein_0176, bpro:PMF13cell1_05095, bpro:PMF13cell1_04909, rbi:RB2501_06980, bpro:PMF13cell1_00716, bpro:PMF13cell1_01028, scc:Spico_0154, bpro:PMF13cell1_05489, bpro:PMF13cell1_02780, ppsc:EHS13_33825, bpro:PMF13cell1_00052, bpro:PMF13cell1_04300, bpro:PMF13cell1_04908, maqu:Maq22A_c12045, bpro:PMF13cell1_04907, beo:BEH_05110, bpro:PMF13cell1_02340, bpro:PMF13cell1_05487